374930.9 (emmamglass/PATHGENN): Reactions with no subsystem
Organism: Haemophilus influenzae PittEE
79 reactions and 70 genes.
Identifiers like hip:CGSHiEE_03895 are KEGG genes, often of other species, which seem to stand in for this genome's matching genes.

1. Dihydrolipoamide Dehydrogenase, EC 1.8.1.4
   Dihydrolipoamide + NAD <-> Lipoamide + NADH + H+  (cytosol)
   Genes: hip:CGSHiEE_03895 or spho:C3E99_02635

2. 3-Methyl-2-Oxobutanoate:Lipoamide Oxidoreductase(Decarboxylating And Acceptor-2-Methylpropanoylating), EC 1.2.4.4
   H+ + 3-Methyl-2-oxobutanoate + Lipoamide -> S-(2-Methylpropionyl)-dihydrolipoamide + CO2  (cytosol)
   Genes: phm:PSMK_10410

3. 2-oxoisovalerate dehydrogenase, putative / 3-methyl-2-oxobutanoate dehydrogenase, putative / branched-chain alpha-keto acid dehydrogenase E1 alpha subunit, putative, EC 1.2.4.4
   2-Oxo-3-methylvalerate + H+ + Lipoamide <-> S-(2-Methylbutanoyl)-dihydrolipoamide + CO2  (cytosol)
   Genes: phm:PSMK_10410

4. PYRUVATEDECARB-RXN, EC 1.2.4.1
   Pyruvate + H+ + Lipoamide -> CO2 + S-Acetyldihydrolipoamide  (cytosol)
   Genes: hip:CGSHiEE_03905

5. Pled, EC 2.7.7.65
   2 GTP <-> cdiGMP + 2 PPi + 2 H+  (cytosol)
   Genes: swo:Swol_0600 or mls:MSLAZ_1145 or ank:AnaeK_3557

6. N-Acetylmuramoyl-Ala amidohydrolase, EC 3.5.1.28
   N-Acetylmuramoyl-Ala + H2O <-> N-Acetyl-D-muramoate + L-Alanine  (cytosol)
   Genes: hip:CGSHiEE_02965 or rli:RLO149_c011420 or cth:Cthe_0605

7. Protein biosynthesis
   0.5 L-Alanine + 0.25 L-Arginine + 0.5 L-Asparagine + 0.5 L-Aspartate + 0.05 L-Cysteine + 0.25 L-Glutamine + 0.5 L-Glutamate + 0.5 Glycine + 0.05 L-Histidine + 0.5 L-Isoleucine + 0.5 L-Leucine + 0.5 L-Lysine + 0.25 L-Methionine + 0.5 L-Phenylalanine + 0.25 L-Proline + 0.5 L-Serine + 0.5 L-Threonine + 0.05 L-Tryptophan + 0.25 L-Tyrosine + 0.5 L-Valine + H2O + 20 ATP -> Protein biosynthesis + 20 ADP + 20 Phosphate  (cytosol)

8. Biomass Reaction
   0.4 Protein biosynthesis + 0.15 RNA transcription + 0.05 DNA replication + 0.05 Lipid + 0.2 Cofactor Pool + 20 H2O + 20 ATP -> Biomass + 20 ADP + 20 Phosphate  (cytosol)

9. UDP-N-acetyl-D-glucosamine:protein-O-beta-N-acetyl-D-glucosaminyl transferase, EC 2.4.1.255
   UDP-N-acetylglucosamine + [Protein]-L-serine <-> [Protein]-3-O-(N-acetyl-D-glucosaminyl)-L-serine + UDP  (cytosol)
   Genes: pmf:P9303_02811

10. Cyanoglycoside glucohydrolase, EC 3.2.1.21
   Cyanoglycoside + H2O <-> Cyanohydrin + D-Glucose  (cytosol)
   Genes: noa:BKM31_32915 or now:GBF35_11770

11. ATP:N-acetyl-D-glucosamine 1-phosphotransferase, EC 2.7.1.162
   N-Acetyl-beta-D-glucosamine + ATP <-> 2-acetamido-2-deoxy-1-O-phosphonato-alpha-D-glucopyranose + ADP + H+  (cytosol)
   Genes: mbas:ALGA_0544 or bmel:DK63_1465

12. Hydrogen Sulfide Nadp Oxidoreductase
   H2S + 3 H2O + NADP <-> Sulfite + NADPH + 5 H+  (cytosol)
   Genes: pfib:PI93_013605 or rpc:RPC_0660

13. O3-Acetyl-L-serine acetate-lyase (adding hydrogen sulfide), EC 2.5.1.47, 2.5.1.49
   O-Acetyl-L-serine + H2S2O3 + trdrd <-> Acetate + H+ + Sulfite + L-Cysteine + trdox  (cytosol)
   Genes: hip:CGSHiEE_06545 or pfla:Pflav_073950

14. Acetate:citrate-(pro-3S)-lyase(thiol-form) ligase (AMP-forming), EC 6.2.1.22
   Citrate (pro-3S)-lyase (thiol form) + ATP + Acetate <-> Citrate (pro-3S)-lyase (acetyl form) + PPi + AMP + H+  (cytosol)
   Genes: hip:CGSHiEE_03185

15. Citrate Oxaloacetate-Lyase (Forming Acetate From The Pro-S Carboxymethyl Group Of Citrate), EC 4.1.3.6
   Citrate <-> Oxaloacetate + Acetate  (cytosol)
   Genes: hip:CGSHiEE_03190 or hip:CGSHiEE_03200 or hip:CGSHiEE_03195

16. O-Succinylhomoserine (Thiol)-Lyase, EC 2.5.1.48
   L-Cysteine + O-Succinyl-L-homoserine -> Cystathionine + Succinate + H+  (cytosol)
   Genes: hia:H733_0649

17. protoporphyrinogen oxidase (anaerobic), EC 1.3.3.4
   3 Fumarate + ProtoporphyrinogenIX <-> 3 Succinate + Protoporphyrin  (cytosol)

18. Protoporphyrinogen oxidase, EC 1.3.3.4
   3 O2 + 6 H+ + ProtoporphyrinogenIX <-> 6 H2O + Protoporphyrin  (cytosol)

19. NADH:(quinone-acceptor) oxidoreductase, EC 1.6.5.2
   Vitamin K + NADH + H+ <-> Reduced Vitamin K + NAD  (cytosol)
   Genes: dgi:Desgi_2643 or hpr:PARA_05840 or esj:SJ05684_b55300 or hip:CGSHiEE_05300 or meth:MBMB1_1731

20. (S)-2-Acetolactate pyruvate-lyase (carboxylating), EC 2.2.1.6
   2-Hydroxyethyl-ThPP + Pyruvate <-> TPP + (2S)-2-hydroxy-2-methyl-3-oxobutanoate  (cytosol)
   Genes: hin:HI1584 or hip:CGSHiEE_08430 or hip:CGSHiEE_05525

21. (S)-2-Aceto-2-hydroxybutanoate pyruvate-lyase (carboxylating), EC 2.2.1.6
   2-Oxobutyrate + 2-Hydroxyethyl-ThPP <-> TPP + 2-Aceto-2-hydroxybutanoate  (cytosol)
   Genes: hin:HI1584 or hip:CGSHiEE_08430 or hip:CGSHiEE_05525

22. 2-Acetolactate pyruvate-lyase (carboxylating), EC 2.2.1.6
   Pyruvate + 2-Hydroxyethyl-ThPP <-> TPP + ALCTT  (cytosol)
   Genes: hin:HI1584 or hip:CGSHiEE_08430 or hip:CGSHiEE_05525

23. UDP-glucose:ditrans,octacis-undecaprenyl-phosphate glucose phosphotransferase, EC 2.7.8.31
   (2Z,6Z,10Z,14Z,18Z,22Z,26Z,30Z,34E,38E)-3,7,11,15,19,23,27,31,35,39,43-undecamethyltetratetraconta-2,6,10,14,18,22,26,30,34,38,42-undecaen-1-yl phosphate + UDP-glucose <-> alpha-D-Glucopyranosyl-diphospho-ditrans,octacis-undecaprenol + UMP  (cytosol)
   Genes: bxy:BXY_01710

24. Glucose 6-Phosphate Dehydrogenase (G6P-A), EC 1.1.1.49
   NADP + 6-O-phosphonato-alpha-D-glucopyranose <-> NADPH + H+ + 6-phospho-D-glucono-1-5-lactone  (cytosol)
   Genes: hit:NTHI0686

25. Protein N6 Octanoyl Lysine Sulfur Sulfurtransferase
   2 S + Protein N6-(octanoyl)lysine + S-Adenosyl-L-methionine <-> L-Methionine + 5'-Deoxyadenosine + Protein N6-(lipoyl)lysine + H+  (cytosol)
   Genes: hip:CGSHiEE_03180

26. [enzyme]-S-sulfanylcysteine:tRNA-uridine sulfurtransferase(ATP-hydrolysing), EC 2.8.1.4
   tRNA uridine + C15812 + ATP <-> tRNA containing s2U + C15811 + PPi + AMP  (cytosol)
   Genes: rrd:RradSPS_1358 or hif:HIBPF_19960 or fph:Fphi_1863 or hiw:NTHI477_01205

27. 1.3.1.10-RXN, EC 1.3.1.104, 1.3.1.39
   Acyl-[acyl-carrier protein] + NADP <-> trans-2,3-Dehydroacyl-[acyl-carrier protein] + NADPH + H+  (cytosol)
   Genes: hin:HI1734

28. dTDPglucose 4-epimerase, EC 5.1.3.2
   dTDPglucose <-> dTDP-galactose  (cytosol)
   Genes: hip:CGSHiEE_01245 or chy:CHY_0545

29. Atp:L-Selenomethione S-Adenosyltransferase, EC 2.5.1.6
   H2O + ATP + Selenomethionine <-> Se-Adenosylselenomethionine + Phosphate + PPi + H+  (cytosol)
   Genes: hip:CGSHiEE_06180

30. Histidinol dehydrogenase, EC 1.1.1.23
   H2O + 2 NAD + L-Histidinol <-> 2 NADH + 3 H+ + L-Histidine  (cytosol)
   Genes: hip:CGSHiEE_00645

31. glutathione-disulfide reductase, EC 1.8.1.7
   NADH + H+ + Oxidized glutathione <-> NAD + 2 GSH  (cytosol)
   Genes: hip:CGSHiEE_02475

32. ATP:adenylylsulfate 3'-phosphotransferase, EC 2.7.1.25
   ATP + Adenylylselenate <-> 3'-Phosphoadenylylselenate + ADP + H+  (cytosol)
   Genes: rpe:RPE_1761 or pla:Plav_3064 or nio:NITINOP_1277 or sno:Snov_3279

33. Purine-Nucleoside:Phosphate Ribosyltransferase, EC 2.4.2.1
   Purine + Ribose 1-phosphate -> Nebularine + Phosphate  (cytosol)
   Genes: hip:CGSHiEE_00410

34. 3'(2'),5'-BISPHOSPHATE-NUCLEOTIDASE-RXN, EC 3.1.3.7
   Adenosine 3-5-bisphosphate + H2O -> Phosphate + AMP  (cytosol)
   Genes: hip:CGSHiEE_00185 or dal:Dalk_2742 or hip:CGSHiEE_04580

35. UDP-alpha-D-glucose:glycogenin alpha-D-glucosyltransferase, EC 2.4.1.186
   Glycogenin + UDP-glucose <-> alpha-D-Glucosylglycogenin + UDP  (cytosol)
   Genes: lxl:KDY119_03249

36. Monocarboxylic acid amide amidohydrolase, EC 3.5.1.4
   Monocarboxylic acid amide + H2O <-> Carboxylic acid + NH3  (cytosol)
   Genes: vei:Veis_0353 or lagg:B0E33_10030

37. Methanol Hydrogen Peroxide Oxidoreductase, EC 1.11.1.21, 1.11.1.6, 1.11.1.7
   H2O2 + Methanol -> Formaldehyde + 2 H2O  (cytosol)
   Genes: hip:CGSHiEE_07335

38. tRNA containing 5-carboxymethylaminomethyl-2-thiouridine:oxygenoxidoreductase, EC 1.5.3.-
   tRNA containing cnm5s2U + H2O + O2 <-> tRNA containing 5-aminomethyl-2-thiouridine + H2O2 + Glyoxalate  (cytosol)
   Genes: hip:CGSHiEE_05250

39. S-adenosyl-L-methionine:tRNA 5-methylaminomethyl-2-thiouridinemethyltransferase, EC 2.1.1.61
   tRNA containing 5-aminomethyl-2-thiouridine + S-Adenosyl-L-methionine <-> tRNA containing 5-methylaminomethyl-2-thiouridylate + S-Adenosyl-homocysteine + H+  (cytosol)
   Genes: hip:CGSHiEE_05250

40. tRNA-guanine:queuine tRNA-ribosyltransferase, EC 2.4.2.29
   Base Q + tRNA guanine <-> tRNA queuine + Guanine  (cytosol)
   Genes: hip:CGSHiEE_01855 or psf:PSE_3210

41. CTP:tRNA cytidylyltransferase, EC 2.7.7.72
   tRNA with a 3' cytidine + CTP <-> tRNA with a 3' CC + PPi + H+  (cytosol)
   Genes: bbat:Bdt_1797 or hit:NTHI1436

42. ATP:tRNA adenylyltransferase, EC 2.7.7.72
   tRNA with a 3' CC + ATP <-> tRNA with a 3' CCA end + PPi + H+  (cytosol)
   Genes: bbat:Bdt_1797 or hit:NTHI1436

43. Udp-N-Acetyl-D-Galactosamine:D-Glucuronyl-N-Acetyl-1,3-Beta-D-Galactosaminylproteoglycan Beta-1,4-N-Acetylgalactosaminyltransferase, EC 2.4.1.175
   D-Glucuronyl-N-acetyl-1,3-beta-D-galactosaminylproteoglycan + UDP-N-acetyl-D-galactosamine <-> N-Acetyl-beta-D-galactosaminyl-1,4-beta-D-glucuronyl-N-acetyl-1,3- beta-D-galactosaminylproteoglycan + UDP  (cytosol)
   Genes: this:HZT40_01845

44. Alpha-D-Glucuronate:N-Acetyl-Beta-D-Galactosaminyl-(1->4)-Beta-D-Glucuronosyl-Proteoglycan 3-Beta-Glucuronosyltransferase, EC 2.4.1.226
   N-Acetyl-beta-D-galactosaminyl-(1->4)-beta-D- glucuronosylproteoglycan + UDPglucuronate <-> beta-D-Glucuronosyl-(1->3)-N-acetyl-beta-D-galactosaminyl-(1->4)- beta-D-glucuronosylproteoglycan + UDP  (cytosol)
   Genes: this:HZT40_01845

45. R05617_c
   14 Farnesylfarnesylgeraniol + 37 1-4-Dihydroxy-2-naphthoate <-> 27 CO2 + 14 PPi + 135 H+ + 47 2dmmq7  (cytosol)
   Genes: hip:CGSHiEE_00445

46. 4-(phosphonooxy)threonine:NAD oxidoreductase, EC 1.1.1.262
   NAD + 4-(Phosphonooxy)-threonine -> NADH + CO2 + 3-Amino-2-oxopropyl phosphate  (cytosol)
   Genes: rhj:HZY79_12550

47. CDP-Diacylglycerol pyrophostatase (n-C16:0), EC 3.6.1.26
   CDP-1,2-dihexadecanoylglycerol + H2O <-> 1,2-dihexadecanoyl-sn-glycerol 3-phosphate + CMP + H+  (cytosol)

48. Phospholipase A1 (phosphatidate, n-C16:0) (periplasm), EC 3.1.1.32
   H2O + 1,2-dihexadecanoyl-sn-glycerol 3-phosphate <-> 2-hexadecanoyl-sn-glycerol 3-phosphate + H+ + Palmitate  (cytosol)

49. Lysophospholipase L2 (2-acylglycerophosphotidate, n-C16:0), EC 3.1.1.5
   H2O + 2-hexadecanoyl-sn-glycerol 3-phosphate <-> 2 H+ + Glycerol-3-phosphate + Palmitate  (cytosol)

50. glycerol-3-phosphate acyltransferase (C14:0), EC 2.3.1.15
   Glycerol-3-phosphate + Myristoyl-ACP <-> 1-tetradecanoyl-sn-glycerol 3-phosphate + ACP  (cytosol)

51. 1-tetradecanoyl-sn-glycerol 3-phosphate O-acyltransferase (n-C14:0), EC 2.3.1.51
   1-tetradecanoyl-sn-glycerol 3-phosphate + H+ + Myristoyl-ACP <-> 1,2-ditetradecanoyl-sn-glycerol 3-phosphate + ACP  (cytosol)

52. diacylglycerol kinase (n-C14:0), EC 2.7.1.107
   1,2-Diacyl-sn-glycerol ditetradecanoyl + ATP <-> 1,2-ditetradecanoyl-sn-glycerol 3-phosphate + ADP  (cytosol)

53. CDP-Diacylglycerol pyrophostatase (n-C14:0), EC 3.6.1.26
   CDP-1,2-ditetradecanoylglycerol + H2O <-> CMP + H+ + 1,2-ditetradecanoyl-sn-glycerol 3-phosphate  (cytosol)

54. Phosphatidylglycerol synthase (n-C14:0), EC 2.7.8.5
   CDP-1,2-ditetradecanoylglycerol + Glycerol-3-phosphate <-> Phosphatidylglycerophosphate ditetradecanoyl + CMP  (cytosol)

55. Lipid composition
   0.005 Phosphatidylglycerophosphate dihexadecanoyl + 0.005 Phosphatidylglycerol dioctadecanoyl + 0.005 Phosphatidylglycerophosphate ditetradecanoyl + 0.005 Diglucosyl-1,2 dipalmitoylglycerol + 0.005 Diglucosyl-1,2 dimyristoylglycerol + 0.005 Monoglucosyl-1,2 dipalmitoylglycerol + 0.005 Monoglucosyl-1,2 dimyristoylglycerol -> Lipid  (cytosol)

56. Lysophospholipase L2 (2-acylglycerophosphotidate, n-C18:0), EC 3.1.1.5
   H2O + 2-octadecanoyl-sn-glycerol 3-phosphate <-> 2 H+ + Glycerol-3-phosphate + ocdca  (cytosol)

57. Phosphatidylglycerol synthase (n-C16:0), EC 2.7.8.5
   Glycerol-3-phosphate + CDP-1,2-dihexadecanoylglycerol <-> CMP + Phosphatidylglycerophosphate dihexadecanoyl  (cytosol)

58. Phospholipase A1 (phosphatidate, n-C18:0) (periplasm), EC 3.1.1.32
   1,2-dioctadecanoyl-sn-glycerol 3-phosphate + H2O <-> 2-octadecanoyl-sn-glycerol 3-phosphate + H+ + ocdca  (cytosol)

59. diacylglycerol kinase (n-C16:0), EC 2.7.1.107
   ATP + 1,2-Diacyl-sn-glycerol dihexadecanoyl <-> ADP + 1,2-dihexadecanoyl-sn-glycerol 3-phosphate  (cytosol)

60. palmitoyl-UDP-glucosyltransferase (monoglucosyl)
   1,2-Diacyl-sn-glycerol dihexadecanoyl + UDP-glucose <-> UDP + Monoglucosyl-1,2 dipalmitoylglycerol  (cytosol)

61. palmitoyl-UDP-glucosyltransferase (diglucosyl)
   Monoglucosyl-1,2 dipalmitoylglycerol + UDP-glucose <-> Diglucosyl-1,2 dipalmitoylglycerol + UDP  (cytosol)

62. Cofactor Pool
   0.005 Mn2+ + 0.005 Na+ + 0.005 Ca2+ + 0.005 K+ + 0.005 BIOT + 0.005 PAN + 0.005 Pyridoxol + 0.005 Folate + 0.005 Nicotinamide + 0.005 ABEE + 0.005 Riboflavin + 0.005 Thiamin + 0.005 Co2+ + 0.005 Mg + 0.005 Fe2+ + 0.005 Cl- + 0.005 Acetyl-CoA + 0.0005 CoA + 0.0005 FAD + 0.005 NAD + 0.005 NADH + 0.005 NADP + 0.005 NADPH + 0.005 ATP + 0.005 ADP + 0.5 Phosphate + 0.005 PPi + 0.005 GTP + 0.005 GDP -> Cofactor Pool  (cytosol)

63. Sodium Pump, EC 3.6.3.9, 7.2.2.l
   2 K+ [extracellular] + 3 Na+ [extracellular] + H2O [extracellular] + ATP [cytosol] <-> ADP [cytosol] + Phosphate [cytosol] + H+ [cytosol] + 2 K+ [cytosol] + 3 Na+ [cytosol]

64. Hydrogen selenide:NADP+ oxidoreductase, EC 1.8.1.2
   3 H2O + 3 NADPH + Selenide <-> 3 NADP + 10 H+ + Selenite  (cytosol)

65. DNA replication
   dATP + 0.5 dCTP + TTP + 0.5 dGTP + 4 ATP + H2O -> DNA replication + 4 ADP + 4 Phosphate + PPi  (cytosol)

66. myristoyl-UDP-glucosyltransferase (monoglucosyl)
   UDP-glucose + 1,2-Diacyl-sn-glycerol ditetradecanoyl <-> UDP + Monoglucosyl-1,2 dimyristoylglycerol  (cytosol)

67. myristoyl-UDP-glucosyltransferase (diglucosyl)
   Monoglucosyl-1,2 dimyristoylglycerol + UDP-glucose <-> Diglucosyl-1,2 dimyristoylglycerol + UDP  (cytosol)

68. RNA transcription
   0.5 CTP + 0.5 UTP + 2 ATP + 0.5 GTP + H2O -> RNA transcription + 2 ADP + 2 Phosphate + PPi  (cytosol)

69. rxn41598_c, EC 1.18.6.2
   N2 + 40 H2O + 40 ATP + 12 Reduced-ferredoxins <-> 3 H2 + 40 ADP + 40 Phosphate + 2 NH3 + 26 H+ + 12 Oxidized-ferredoxins  (cytosol)

70. rxn40643_c, EC 1.14.14.47
   4 O2 + 2 L-Arginine + 4 H+ + 3 Reduced-flavodoxins <-> 4 H2O + 2 Citrulline + 2 NO + 3 Oxidized-flavodoxins  (cytosol)

71. biotin carboxylase, EC 6.3.4.14
   H2CO3 + Holo-[carboxylase] + ATP <-> Carboxybiotin-carboxyl-carrier protein + ADP + Phosphate + H+  (cytosol)
   Genes: hip:CGSHiEE_07100

72. Acetyl-Coa Carboxylase (Biotin-Dependent), EC 6.4.1.2
   Acetyl-CoA + Carboxybiotin-carboxyl-carrier protein <-> Malonyl-CoA + Holo-[carboxylase]  (cytosol)
   Genes: hip:CGSHiEE_04050 or hip:CGSHiEE_00965

73. B-Ketoacyl Synthetase (Octadecanoate)
   16 NADPH + Acetyl-CoA + 23 H+ + 8 Malonyl-CoA -> ocdca + 7 H2O + 16 NADP + 9 CoA + 8 CO2  (cytosol)

74. B-Ketoacyl Synthetase (Palmitate, N-C16:0)
   14 NADPH + Acetyl-CoA + 20 H+ + 7 Malonyl-CoA -> 6 H2O + 14 NADP + 8 CoA + 7 CO2 + Palmitate  (cytosol)

75. Nitrite:(acceptor) oxidoreductase, EC 1.7.99.4
   H2O + Nitrite + 2 Cytochrome c3+ <-> Nitrate + 3 H+ + 2 Cytochrome c2+  (cytosol)
   Genes: hip:CGSHiEE_01280

76. Cytochrome C Oxidase, EC 1.7.2.1, 1.9.3.1
   O2 + 4 H+ + 4 Cytochrome c2+ <-> 2 H2O + 4 Cytochrome c3+  (cytosol)
   Genes: hhy:Halhy_4875

77. Ferrocytochrome C Oxygen Oxidoreductase
   3 O2 + 12 H+ + 4 Cytochrome c2+ <-> 6 H2O + 4 Cytochrome c3+  (cytosol)

78. cardiolipin synthase (periplasmic, n-C18:0)
   2 Phosphatidylglycerol dioctadecanoyl <-> cardiolipin tetraoctadecanoyl + Glycerol  (cytosol)

79. cardiolipin hydrolase (periplasm, n-C18:0)
   cardiolipin tetraoctadecanoyl + H2O <-> 1,2-dioctadecanoyl-sn-glycerol 3-phosphate + Phosphatidylglycerol dioctadecanoyl  (cytosol)